380_genome (pavan-kumar-s/community_modelling): PWY-6151-GS
Organism: an organism or community that the file does not name
6 reactions and 4 genes.

reaction | equation | compartment | EC | gene rule | PMID
S-(5-deoxy-D-ribos-5-yl)-L-homocysteine homocysteine-lyase | H2O + S-Ribosylhomocysteine <-> Homocysteine + D-Ribose | cytosol | 4.4.1.21, 3.13.1.2 | NODE_7_44828_44352 | -
5-Methyltetrahydropteroyltri-L-glutamate:L-homocysteine S-methyltransferase | Homocysteine + 5-Methyltetrahydropteroyltri-L-glutamate -> L-Methionine + Tetrahydropteroyltri-L-glutamate | cytosol | 2.1.1.14 | - | -
ATP:L-methionine S-adenosyltransferase | H2O + ATP + L-Methionine -> PPi + Phosphate + H+ + S-Adenosyl-L-methionine | cytosol | 2.5.1.6, 2.4.2.13 | NODE_11_92773_93951 or NODE_7_203424_204578 | -
5-methyltetrahydropteroyltri-L-glutamate:L-selenohomocysteine Se-methyltransferase | 5-Methyltetrahydropteroyltri-L-glutamate + Selenohomocysteine <-> Tetrahydropteroyltri-L-glutamate + Selenomethionine | cytosol | 2.1.1.13 | NODE_7_330893_332509 | -
ATP:L-selenomethione S-adenosyltransferase | H2O + ATP + Selenomethionine -> PPi + Phosphate + H+ + Se-Adenosylselenomethionine | cytosol | 2.5.1.6, 2.4.2.13 | NODE_11_92773_93951 or NODE_7_203424_204578 | -
S-ribosylhomocysteine lyase | S-Ribosylhomocysteine <-> Homocysteine + 4-5-dihydroxy-2-3-pentanedione | cytosol | 4.4.1.21, 3.13.1.2 | NODE_7_44828_44352 | -

Genes: NODE_11_92773_93951, NODE_7_203424_204578, NODE_7_44828_44352, NODE_7_330893_332509